ketogenesis in an organism or community that the file does not name
Subsystem of filtered-Reactions.tbl (DriesClose/Validation-PaRMMoSaHN), a genome-scale metabolic model of an organism or community that the file does not name. It holds 3 reactions and 3 genes.

1. Acetyl-CoA:acetyl-CoA C-acetyltransferase (rxn00178_c0), EC 2.3.1.16, 2.3.1.9
   2 Acetyl-CoA <=> CoA + Acetoacetyl-CoA  (cytosol)
   Genes: KDHFCO_04870 or KDHFCO_10185

2. acetyl-CoA:acetoacetyl-CoA C-acetyltransferase (thioester-hydrolysing, carboxymethyl-forming) (rxn01454_c0), EC 2.3.3.10, 4.1.3.5
   H2O + Acetyl-CoA + Acetoacetyl-CoA => H+ + CoA + HMG-CoA  (cytosol)
   Genes: KDHFCO_04865

3. butanoyl-CoA:acetyl-CoA C-butanoyltransferase (rxn00874_c0), EC 2.3.1.9, 2.3.1.16
   Acetyl-CoA + Butyryl-CoA <=> CoA + 3-Oxohexanoyl-CoA  (cytosol)
   Genes: KDHFCO_04870 or KDHFCO_10185